3-hydroxypropanoate/4-hydroxybutanate cycle in an organism or community that the file does not name
Subsystem of Generated by homology with MetaCyc database (JunGeng/Microbiota-D3), a genome-scale metabolic model of an organism or community that the file does not name. It holds 4 reactions and 5 genes.

1. 4-hydroxybutyryl-CoA synthetase, EC 6.2.1.40
   4-hydroxybutanoate + ATP + CoA => 4-hydroxybutanoyl-CoA + AMP + diphosphate  (system)
   Genes: WP_117755672.1
   Rhea 23129; KEGG R09279

2. propionyl-CoA carboxylase;propionyl CoA carboxylase, EC 6.4.1.3
   ATP + hydrogencarbonate + propanoyl-CoA <=> ADP + (S)-methylmalonyl-CoA + H+ + phosphate  (system)
   Genes: WP_004465655.1
   Rhea 23723; KEGG R01859

3. acetyl-CoA carboxyltransferase;acetyl-CoA carboxylase;acetyl-CoA carboxytransferase;acetyl/propionyl-coa carboxylase alpha chain;Biotin carboxylase;acetyl CoA carboxytransferase, EC 2.1.3.15
   acetyl-CoA + a [BCCP dimer]-N6-carboxybiotinyl-L-lysine => malonyl-CoA + a [BCCP dimer]-N6-biotinyl-L-lysine  (system)
   Genes: WP_003532024.1 or WP_004465655.1 or WP_044929012.1

4. biotin carboxylase;Biotin carboxylase, EC 6.3.4.14
   ATP + hydrogencarbonate + a [BCCP dimer]-N6-biotinyl-L-lysine => ADP + H+ + phosphate + a [BCCP dimer]-N6-carboxybiotinyl-L-lysine  (system)
   Genes: WP_004465655.1 or WP_044928867.1
   Rhea 13502; KEGG R04385